Pathway: Alanine, aspartate and glutamate metabolism - Corynebacterium pseudotuberculosis 258
KEGG pathway coe00250
Organism: Corynebacterium pseudotuberculosis 258 (Prokaryotes > Bacteria > Actinomycetota > Corynebacterium)
Projected from a reference pathway through KEGG orthologs, so not all of it need apply to this organism.
Class: Metabolism > Amino acid metabolism

Reactions:
- Succinate semialdehyde => Succinate. Succinate semialdehyde + NAD+ + H2O <=> Succinate + NADH + H+ (R00713, EC 1.2.1.16). Catalysed by succinate-semialdehyde dehydrogenase / glutarate-semialdehyde dehydrogenase: CP258_03360, CP258_09995.
- Succinate semialdehyde => Succinate. Succinate semialdehyde + NADP+ + H2O <=> Succinate + NADPH + H+ (R00714, EC 1.2.1.16, 1.2.1.79). Catalysed by succinate-semialdehyde dehydrogenase / glutarate-semialdehyde dehydrogenase: CP258_03360, CP258_09995.
- L-Glutamate <=> Ammonia + 2-Oxoglutarate. L-Glutamate + NADP+ + H2O <=> 2-Oxoglutarate + Ammonia + NADPH + H+ (R00248, EC 1.4.1.4). Catalysed by glutamate dehydrogenase (NADP+): CP258_06945.
- L-Glutamate => L-Glutamine. ATP + L-Glutamate + Ammonia <=> ADP + Orthophosphate + L-Glutamine (R00253, EC 6.3.1.2). Catalysed by glutamine synthetase: glnA (CP258_07460), CP258_07580.
- L-Glutamine => Ammonia + L-Glutamate. L-Glutamine + H2O <=> L-Glutamate + Ammonia (R00256, EC 3.5.1.2, 6.3.5.5). Catalysed by carbamoyl-phosphate synthase large subunit: carB (CP258_05855); carbamoyl-phosphate synthase small subunit: carA (CP258_05860); phosphoribosylformylglycinamidine synthase subunit PurQ / glutaminase: purQ (CP258_08970).
- L-Glutamine => Carbamoyl phosphate. 2 ATP + L-Glutamine + HCO3- + H2O <=> 2 ADP + Orthophosphate + L-Glutamate + Carbamoyl phosphate (R00575, EC 6.3.5.5). Catalysed by carbamoyl-phosphate synthase large subunit: carB; carbamoyl-phosphate synthase small subunit: carA.
- L-Glutamine => D-Glucosamine 6-phosphate. L-Glutamine + D-Fructose 6-phosphate <=> L-Glutamate + D-Glucosamine 6-phosphate (R00768, EC 2.6.1.16). Catalysed by glutamine---fructose-6-phosphate transaminase (isomerizing): glmS (CP258_07725).
- L-Glutamine => 5-Phosphoribosylamine. 5-Phosphoribosylamine + Diphosphate + L-Glutamate <=> L-Glutamine + 5-Phospho-alpha-D-ribose 1-diphosphate + H2O (R01072, EC 2.4.2.14). Catalysed by amidophosphoribosyltransferase: CP258_08940.
- L-Alanine <=> Pyruvate. L-Alanine + 2-Oxoglutarate <=> Pyruvate + L-Glutamate (R00258, EC 2.6.1.2). Catalysed by alanine-synthesizing transaminase: CP258_09950.
- Pyruvate => L-Alanine. L-Alanine + NAD+ + H2O <=> Pyruvate + Ammonia + NADH + H+ (R00396, EC 1.4.1.1). Catalysed by alanine dehydrogenase: ald (CP258_06940).
- L-Asparagine => L-Aspartate. L-Asparagine + H2O <=> L-Aspartate + Ammonia (R00485, EC 3.5.1.1). Catalysed by L-asparaginase: CP258_01930, CP258_07150.
- L-Aspartate => Fumarate. L-Aspartate <=> Fumarate + Ammonia (R00490, EC 4.3.1.1). Catalysed by aspartate ammonia-lyase: aspA (CP258_05425).
- L-Aspartate <=> L-Asparagine. ATP + L-Aspartate + L-Glutamine + H2O <=> AMP + Diphosphate + L-Asparagine + L-Glutamate (R00578, EC 6.3.5.4). Catalysed by asparagine synthase (glutamine-hydrolysing): asnB (CP258_07370).
- L-Aspartate => N6-(1,2-Dicarboxyethyl)-AMP. GTP + IMP + L-Aspartate <=> GDP + Orthophosphate + N6-(1,2-Dicarboxyethyl)-AMP (R01135, EC 6.3.4.4). Catalysed by adenylosuccinate synthase: CP258_09575.
- N6-(1,2-Dicarboxyethyl)-AMP => Fumarate. N6-(1,2-Dicarboxyethyl)-AMP <=> Fumarate + AMP (R01083, EC 4.3.2.2). Catalysed by adenylosuccinate lyase: CP258_09000.
- L-Aspartate => N-Carbamoyl-L-aspartate. Carbamoyl phosphate + L-Aspartate <=> Orthophosphate + N-Carbamoyl-L-aspartate (R01397, EC 2.1.3.2). Catalysed by aspartate carbamoyltransferase catalytic subunit: CP258_05870.
- L-Aspartate => N-(L-Arginino)succinate. ATP + L-Citrulline + L-Aspartate <=> AMP + Diphosphate + N-(L-Arginino)succinate (R01954, EC 6.3.4.5). Catalysed by argininosuccinate synthase: CP258_04985.
- N-(L-Arginino)succinate => Fumarate. N-(L-Arginino)succinate <=> Fumarate + L-Arginine (R01086, EC 4.3.2.1). Catalysed by argininosuccinate lyase: argH (CP258_04990).
